One subsystem of Path2Models BMID000000141029, a genome-scale metabolic model of Burkholderia pseudomallei (strain 1710b): 18 reactions and 16 genes.
The model assigns no subsystems; reactions are grouped by the KEGG pathway of their KEGG reaction, so a group may be only a fragment of its pathway. Arrows are two-way because the pipeline did not curate directions.

1. Pyridoxamine-5'-phosphate:oxygen oxidoreductase (deaminating), EC 1.4.3.5
   H2O + pyridoxamine 5'-phosphate(1-) + dioxygen ⇌ NH4(+) + pyridoxal 5'-phosphate + hydrogen peroxide  (intracellular)
   Genes: BURPS1710b_1061 or MetaCyc_GBYB_4868_MONOMER or MetaCyc_GBYB_49_MONOMER or MetaCyc_GBYB_1061_MONOMER

2. Pyridoxamine:oxygen oxidoreductase (deaminating), EC 1.4.3.5
   H2O + dioxygen + pyridoxaminium(1+) ⇌ NH4(+) + hydrogen peroxide + pyridoxal  (intracellular)
   Genes: BURPS1710b_1061

3. ATP:pyridoxal 5'-phosphotransferase, EC 2.7.1.35
   H(+) + pyridoxal 5'-phosphate + ADP ⇌ ATP + pyridoxal  (intracellular)
   Genes: BURPS1710b_2863 or MetaCyc_GBYB_2863_MONOMER

4. Pyridoxine:oxygen oxidoreductase (deaminating), EC 1.1.3.12, 1.4.3.5
   dioxygen + pyridoxine ⇌ hydrogen peroxide + pyridoxal  (intracellular)
   Genes: BURPS1710b_1061

5. Pyridoxine:NADP+ 4-oxidoreductase, EC 1.1.1.65
   H(+) + pyridoxal + NADPH ⇌ pyridoxine + NADP(+)  (intracellular)
   Genes: BURPS1710b_1061

6. ATP:pyridoxine 5'-phosphotransferase, EC 2.7.1.-, 2.7.1.35
   H(+) + pyridoxine 5'-phosphate(2-) + ADP ⇌ ATP + pyridoxine  (intracellular)
   Genes: BURPS1710b_2863

7. pyridoxine-5'-phosphate phosphohydrolase, EC 3.1.3.74
   H2O + pyridoxine 5'-phosphate(2-) ⇌ pyridoxine + phosphate  (intracellular)
   Genes: BURPS1710b_2863

8. pyridoxal-5'-phosphate phosphohydrolase, EC 3.1.3.74
   pyridoxal + phosphate ⇌ pyridoxal 5'-phosphate + H2O  (intracellular)
   Genes: BURPS1710b_2863

9. Pyridoxine 5-phosphate:oxygen oxidoreductase, EC 1.4.3.5
   dioxygen + pyridoxine 5'-phosphate(2-) ⇌ pyridoxal 5'-phosphate + hydrogen peroxide  (intracellular)
   Genes: BURPS1710b_1061 or MetaCyc_GBYB_4868_MONOMER or MetaCyc_GBYB_49_MONOMER or MetaCyc_GBYB_1061_MONOMER

10. ATP:pyridoxal 5'-phosphotransferase, EC 2.7.1.35
   H(+) + pyridoxamine 5'-phosphate(1-) + ADP ⇌ ATP + pyridoxaminium(1+)  (intracellular)
   Genes: BURPS1710b_2863 or MetaCyc_GBYB_2863_MONOMER

11. pyridoxamine-5'-phosphate phosphohydrolase, EC 3.1.3.74
   H2O + pyridoxamine 5'-phosphate(1-) ⇌ pyridoxaminium(1+) + phosphate  (intracellular)
   Genes: BURPS1710b_2863

12. pyridoxine 5'-phosphate synthase, EC 2.6.99.2
   H(+) + 2 H2O + pyridoxine 5'-phosphate(2-) + phosphate ⇌ 3-ammonio-2-oxopropyl phosphate(1-) + 1-deoxy-D-xylulose 5-phosphate(2-)  (intracellular)
   Genes: BURPS1710b_2892 or MetaCyc_GBYB_2892_MONOMER

13. R07406, EC 1.1.1.262
   2 H(+) + (2S)-2-amino-3-oxo-4-(phosphonatooxy)butanoate ⇌ 3-ammonio-2-oxopropyl phosphate(1-) + CO(2)  (intracellular)

14. O-Phospho-4-hydroxy-L-threonine phospho-lyase (adding water), EC 4.2.3.1
   H2O + 4-(phosphonooxy)-L-threonine ⇌ 4-hydroxy-L-threonine + phosphate  (intracellular)
   Genes: BURPS1710b_2395

15. NAD-dependent threonine 4-phosphate dehydrogenase, EC 1.1.1.262
   2 H(+) + NADH(2-) + (2S)-2-amino-3-oxo-4-(phosphonatooxy)butanoate ⇌ 4-(phosphonooxy)-L-threonine + NAD(+)  (intracellular)
   Genes: BURPS1710b_0873 or MetaCyc_GBYB_873_MONOMER

16. 4-phospho-D-erythronate:NAD+ 2-oxidoreductase, EC 1.1.1.290
   H(+) + NADH(2-) + (R)-3-hydroxy-2-oxo-4-(phosphonatoooxy)butanoate ⇌ 4-O-phosphonato-D-erythronate(3-) + NAD(+)  (intracellular)

17. D-erythrose 4-phosphate:NAD+ oxidoreductase, EC 1.2.1.72
   H2O + D-erythrose 4-phosphate(2-) + NAD(+) ⇌ 2 H(+) + NADH(2-) + 4-O-phosphonato-D-erythronate(3-)  (intracellular)
   Genes: MetaCyc_GBYB_3466_MONOMER

18. O-Phospho-4-hydroxy-L-threonine:2-oxoglutarate aminotransferase, EC 2.6.1.52
   2-oxoglutarate + 4-(phosphonooxy)-L-threonine ⇌ (R)-3-hydroxy-2-oxo-4-(phosphonatoooxy)butanoate + L-glutamate  (intracellular)
   Genes: BURPS1710b_2651 or BURPS1710b_2998 or MetaCyc_GBYB_2651_MONOMER or MetaCyc_GBYB_2998_MONOMER

Subsystem: Vitamin B6 metabolism